# Cardiolipin Biosynthesis CL(22:5(4Z,7Z,10Z,13Z,16Z)/16:1(9Z)/20:3(11Z,14Z,17Z)/16:0) (SMP0689790)

Organism: Rattus norvegicus
Category: Metabolite Pathway / Metabolic
Propagated by homology from SMP023

## Description
Cardiolipin (CL) is an important component of the inner mitochondrial membrane where it constitutes about 20% of the total lipid composition. It is essential for the optimal function of numerous enzymes that are involved in mitochondrial energy metabolism (Wikipedia). Cardiolipin biosynthesis occurs mainly in the mitochondria, but there also exists an alternative synthesis route for CDP-diacylglycerol that takes place in the endoplasmic reticulum. This second route may supplement this pathway. All membrane-localized enzymes are coloured dark green in the image. First, dihydroxyacetone phosphate (or glycerone phosphate) from glycolysis is used by the cytosolic enzyme glycerol-3-phosphate dehydrogenase [NAD(+)] to synthesize sn-glycerol 3-phosphate. Second, the mitochondrial outer membrane enzyme glycerol-3-phosphate acyltransferase esterifies an acyl-group to the sn-1 position of sn-glycerol 3-phosphate to form 1-acyl-sn-glycerol 3-phosphate (lysophosphatidic acid or LPA). Third, the enzyme 1-acyl-sn-glycerol-3-phosphate acyltransferase converts LPA into phosphatidic acid (PA or 1,2-diacyl-sn-glycerol 3-phosphate) by esterifying an acyl-group to the sn-2 position of the glycerol backbone. PA is then transferred to the inner mitochondrial membrane to continue cardiolipin synthesis. Fourth, magnesium-dependent phosphatidate cytidylyltransferase catalyzes the conversion of PA into CDP-diacylglycerol. Fifth, CDP-diacylglycerol--glycerol-3-phosphate 3-phosphatidyltransferase synthesizes phosphatidylglycerophosphate (PGP). Sixth, phosphatidylglycerophosphatase and protein-tyrosine phosphatase dephosphorylates PGP to form phosphatidylglycerol (PG). Last, cardiolipin synthase catalyzes the synthesis of cardiolipin by transferring a phosphatidyl group from a second CDP-diacylglycerol to PG. It requires a divalent metal cation cofactor.

## References
PMID 15057822, PMID 22673903, PMID 15489334, PMID 15632090